MGYG000314960.gff (ParkinsonLab/ChickenGIT_modeling): UDP-N-acetyl-alpha-D-mannosaminouronate biosynthesis
Organism: an organism or community that the file does not name
3 reactions and 1 gene.

reaction | equation | compartment | EC | gene rule | PMID
UDP-N-acetyl-D-glucosamine 2-epimerase | H2O + UDP-N-acetylglucosamine -> UDP + N-Acetyl-D-mannosamine | cytosol | 5.1.3.14 | MGYG000314960_10_20410_19304 | -
UDP-N-acetyl-D-glucosamine 2-epimerase | UDP-N-acetylglucosamine <-> UDP-N-acetyl-D-mannosamine | cytosol | 5.1.3.14 | MGYG000314960_10_20410_19304 | -
N-acetyl-D-mannosamine N-acetylmannosaminohydrolase | H2O + UDP-N-acetyl-D-mannosamine -> UDP + N-Acetyl-D-mannosamine | cytosol | 5.1.3.14 | MGYG000314960_10_20410_19304 | -